Reactions with no subsystem in Lactiplantibacillus plantarum (part 1 of 2)
Subsystem of Lactobacillus plantarum strain RI-408 (Tjmoutinho/Lactobacillus), a genome-scale metabolic model of Lactiplantibacillus plantarum. It holds 281 reactions and 246 genes.

- H2O + N-Acyl-L-aspartate <-> L-Aspartate + Carboxylic acid in the cytosol. N-Acyl-L-aspartate amidohydrolase (EC 3.5.1.15), encoded by 1590_._366_._peg_._1426 or 1590_._366_._peg_._6.
- H2O + gly-asp-L <-> Glycine + L-Aspartate in the cytosol. aminopeptidase (EC 3.4.13.18), encoded by 1590_._366_._peg_._2531 or 1590_._366_._peg_._2223.
- H2O + Gly-Phe <-> Glycine + L-Phenylalanine in the cytosol. Gly-Phe aminopeptidase (EC 3.4.11.2), encoded by 1590_._366_._peg_._2531 or 1590_._366_._peg_._2223.
- H2O + L-alanylglycine <-> Glycine + L-Alanine in the cytosol. aminopeptidase (EC 3.4.13.18), encoded by 1590_._366_._peg_._2531 or 1590_._366_._peg_._2223.
- H2O + Gly-Tyr <-> Glycine + L-Tyrosine in the cytosol. Gly-Try aminopeptidase (EC 3.4.11.2), encoded by 1590_._366_._peg_._2531 or 1590_._366_._peg_._2223.
- H2O + Gly-Gln <-> Glycine + L-Glutamine in the cytosol. aminopeptidase (EC 3.4.13.18), encoded by 1590_._366_._peg_._2531 or 1590_._366_._peg_._2223.
- H2O + Gly-Cys <-> Glycine + L-Cysteine in the cytosol. Gly-Cys aminopeptidase (EC 3.4.11.2), encoded by 1590_._366_._peg_._2531 or 1590_._366_._peg_._2223.
- H2O + gly-glu-L <-> L-Glutamate + Glycine in the cytosol. methionyl aminopeptidase, encoded by 1590_._366_._peg_._2531 or 1590_._366_._peg_._2223.
- ATP + L-Glutamate + 10-Formyltetrahydrofolate -> ADP + Phosphate + H+ + 10-Formyl-THF-L-glutamate in the cytosol. 10-Formyltetrahydrofolate:L-glutamate ligase (ADP-forming) (EC 6.3.2.12, 6.3.2.17), encoded by (1590_._366_._peg_._108 or 1590_._366_._peg_._713) and (1590_._366_._peg_._108 or 1590_._366_._peg_._713).
- H2O + ala-L-glu-L <-> L-Glutamate + L-Alanine in the cytosol. methionyl aminopeptidase, encoded by 1590_._366_._peg_._2531 or 1590_._366_._peg_._2223.
- 2-Oxoglutarate + 4-Hydroxy-L-glutamate <-> L-Glutamate + 4-Hydroxy-2-oxoglutarate in the cytosol. 4-Hydroxy-L-glutamate:2-oxoglutarate aminotransferase (EC 2.6.1.23), encoded by 1590_._366_._peg_._1315 or 1590_._366_._peg_._1316 or 1590_._366_._peg_._2012 or 1590_._366_._peg_._2425 or 1590_._366_._peg_._2730 or 1590_._366_._peg_._2732 or 1590_._366_._peg_._916.
- ATP + L-Glutamate + H+ <-> ADP + L-Glutamyl 1-phosphate in the cytosol. ATP:L-glutamate 1-phosphotransferase (EC 2.7.2.13), encoded by 1590_._366_._peg_._247.
- 41.2914 ATP + 0.00793966 NAD + 0.00793966 NADP + 0.00793966 CoA + 0.00793966 FAD + 0.00793966 Pyridoxal phosphate + 0.00793966 S-Adenosyl-L-methionine + 0.261005 L-Glutamate + 0.00793966 Heme + 0.00793966 Mn2+ + 0.409331 Glycine + 0.00793966 Zn2+ + 0.267561 L-Alanine + 0.0424026 GTP + 0.323695 L-Lysine + 0.148326 L-Aspartate + 0.00793966 GSH + 0.00793966 Sulfate + 0.193398 L-Arginine + 0.0261242 CTP + 0.261005 L-Glutamine + 0.216753 L-Serine + 0.00793966 TPP + 0.00793966 Cu2+ + 0.113498 L-Methionine + 0.0282247 UTP + 0.00793966 Ca2+ + 0.0544956 L-Tryptophan + 0.176189 L-Phenylalanine + 41.257 H+ + 0.11104 L-Tyrosine + 0.056954 L-Cysteine + 0.00793966 Tetrahydrofolate + 0.00793966 Cl- + 0.34746 L-Leucine + 0.0148833 dATP + 0.00793966 Putrescine + 0.0819482 L-Histidine + 0.161028 L-Proline + 0.148326 L-Asparagine + 0.00793966 Co2+ + 0.307716 L-Valine + 0.186842 L-Threonine + 0.00793966 Calomide + 0.00793966 10-Formyltetrahydrofolate + 0.00793966 K+ + 0.00793966 Riboflavin + 0.0119916 dGTP + 0.00793966 Mg + 0.00793966 Spermidine + 0.270429 L-Isoleucine + 0.00793966 5-Methyltetrahydrofolate + 0.0119916 dCTP + 0.0148833 TTP + 0.00793966 Siroheme + 0.00180606 Bactoprenyl diphosphate + 0.00793966 Fe2+ + 0.00793966 fe3 + 0.00180606 tcam + 0.00793966 ACP + 0.00793966 2-Demethylmenaquinone 8 + 0.00793966 Menaquinone 8 + 0.00858713 phosphatidylethanolamine dioctadecanoyl + 0.00858713 Phosphatidylglycerol dioctadecanoyl + 0.00793966 Ubiquinone-8 + 0.00180606 Peptidoglycan polymer (n subunits) + 0.00180606 glycerol teichoic acid (n=45), linked, unsubstituted + 0.00180606 glycerol teichoic acid (n=45), linked, D-ala substituted + 0.00180606 glycerol teichoic acid (n=45), linked, glucose substituted + 0.00858713 Diisoheptadecanoylphosphatidylethanolamine + 0.00858713 Dianteisoheptadecanoylphosphatidylethanolamine + 0.00858713 Diisoheptadecanoylphosphatidylglycerol + 0.00858713 Dianteisoheptadecanoylphosphatidylglycerol + 0.00180606 Stearoyllipoteichoic acid (n=24), linked, unsubstituted + 0.00180606 Isoheptadecanoyllipoteichoic acid (n=24), linked, unsubstituted + 0.00180606 Anteisoheptadecanoyllipoteichoic acid (n=24), linked, unsubstituted + 0.00180606 Stearoyllipoteichoic acid (n=24), linked, glucose substituted + 0.00180606 Isoheptadecanoyllipoteichoic acid (n=24), linked, glucose substituted + 0.00180606 Anteisoheptadecanoyllipoteichoic acid (n=24), linked, glucose substituted + 0.00180606 Stearoyllipoteichoic acid (n=24), linked, N-acetyl-D-glucosamine + 0.00180606 Isoheptadecanoyllipoteichoic acid (n=24), linked, N-acetyl-D-glucosamine + 0.00180606 Anteisoheptadecanoyllipoteichoic acid (n=24), linked, N-acetyl-D-glucosamine + 0.00180606 Stearoyllipoteichoic acid (n=24), linked, D-alanine substituted + 0.00180606 Isoheptadecanoyllipoteichoic acid (n=24), linked, D-alanine substituted + 0.00180606 Anteisoheptadecanoyllipoteichoic acid (n=24), linked, D-alanine substituted + 0.00858713 Stearoylcardiolipin (B. subtilis) + 0.00858713 Isoheptadecanoylcardiolipin (B. subtilis) + 0.00858713 Anteisoheptadecanoylcardiolipin (B. subtilis) + Protein biosynthesis + DNA replication + RNA transcription -> 45.354 H2O + 41.257 ADP + 41.2491 Phosphate + 0.184896 PPi + 0.00793966 Dimethylbenzimidazole + 0.00793966 Cobinamide + Biomass + 0.00793966 apo-ACP + 0.00722423 Peptidoglycan polymer (n-1 subunits) in the cytosol. GramPositiveBiomass auto biomass, no gene assigned.
- Prenol-45n teichoic acid-glucose substituted + Peptidoglycan polymer (n-1 subunits) <-> H+ + Undecaprenylphosphate + glycerol teichoic acid (n=45), linked, glucose substituted in the cytosol. Teichoic acid (glucose substituted) export (EC 3.6.3.40), encoded by 1590_._366_._peg_._1866 and 1590_._366_._peg_._1867.
- Prenol-45n teichoic acid + Peptidoglycan polymer (n-1 subunits) <-> H+ + Undecaprenylphosphate + glycerol teichoic acid (n=45), linked, unsubstituted in the cytosol. Teichoic acid (unsubstituted) export (EC 3.6.3.40), encoded by 1590_._366_._peg_._1866 and 1590_._366_._peg_._1867.
- Prenol-45n teichoic acid-alanine substituted + Peptidoglycan polymer (n-1 subunits) <-> H+ + Undecaprenylphosphate + glycerol teichoic acid (n=45), linked, D-ala substituted in the cytosol. Teichoic acid (D-alanine substituted) export (EC 3.6.3.40), encoded by 1590_._366_._peg_._1866 and 1590_._366_._peg_._1867.
- Undecaprenyl-diphospho-N-acetylmuramoyl--N-acetylglucosamine-L-ala-D-glu-meso-2-6-diaminopimeloyl-D-ala-D-ala + Peptidoglycan polymer (n-1 subunits) <-> Bactoprenyl diphosphate + Peptidoglycan polymer (n subunits) in the cytosol. Peptidoglycan subunit synthesis, encoded by 1590_._366_._peg_._2023 or 1590_._366_._peg_._2727.
- H2O + ala-L-Thr-L <-> L-Alanine + L-Threonine in the cytosol. methionyl aminopeptidase, encoded by 1590_._366_._peg_._2531 or 1590_._366_._peg_._2223.
- H2O + Ala-Gln <-> L-Alanine + L-Glutamine in the cytosol. aminopeptidase (EC 3.4.13.18), encoded by 1590_._366_._peg_._2531 or 1590_._366_._peg_._2223.
- H2O + ala-L-asp-L <-> L-Alanine + L-Aspartate in the cytosol. aminopeptidase (EC 3.4.13.18), encoded by 1590_._366_._peg_._2531 or 1590_._366_._peg_._2223.
- H2O + Ala-His <-> L-Alanine + L-Histidine in the cytosol. aminopeptidase (EC 3.4.13.18), encoded by 1590_._366_._peg_._2531 or 1590_._366_._peg_._2223.
- H2O + H+ + met-L-ala-L <-> L-Alanine + L-Methionine in the cytosol. methionyl aminopeptidase, encoded by 1590_._366_._peg_._2531 or 1590_._366_._peg_._2223.
- H2O + Gly-Met <-> Glycine + L-Methionine in the cytosol. aminopeptidase (EC 3.4.13.18), encoded by 1590_._366_._peg_._2531 or 1590_._366_._peg_._2223.
- H2O + Gly-Leu <-> Glycine + L-Leucine in the cytosol. Gly-Leu aminopeptidase (EC 3.4.11.2), encoded by 1590_._366_._peg_._2531 or 1590_._366_._peg_._2223.
- H2O + Glycodeoxycholate <-> Glycine + Deoxycholate in the cytosol. Glycodeoxycholate amidohydrolase (EC 3.5.1.24), encoded by 1590_._366_._peg_._1568.
- H2O + gly-asn-L <-> Glycine + L-Asparagine in the cytosol. methionyl aminopeptidase, encoded by 1590_._366_._peg_._2531 or 1590_._366_._peg_._2223.
- H2O + Taurodeoxycholate <-> Taurine + Deoxycholate in the cytosol. Taurodeoxycholate amidohydrolase (EC 3.5.1.24), encoded by 1590_._366_._peg_._1568.
- H2O + 2 NAD + L-Histidinol <-> 2 NADH + 3 H+ + L-Histidine in the cytosol. L-Histidinol:NAD+ oxidoreductase (EC 1.1.1.23), encoded by 1590_._366_._peg_._1463.
- ATP + L-Tyrosine + L-Cysteine + 1-deoxy-D-xylulose5-phosphate -> H2O + CO2 + PPi + AMP + L-Alanine + 2 H+ + 4-Methyl-5--2-phosphoethyl-thiazole + 4-Hydroxy-benzylalcohol in the cytosol. thiazole phosphate synthesis, encoded by 1590_._366_._peg_._1163 or 1590_._366_._peg_._87.
- Succinate + H+ + Cystathionine <-> L-Cysteine + O-Succinyl-L-homoserine in the cytosol. O-Succinyl-L-homoserine succinate-lyase (adding cysteine) (EC 2.5.1.48), encoded by 1590_._366_._peg_._1410.
- H2O + O-Acylcarnitine <-> Carboxylic acid + H+ + Carnitine in the cytosol. O-Acylcarnitine acylhydrolase (EC 3.1.1.28), encoded by 1590_._366_._peg_._1642.
- H2O + Amide <-> NH3 + Carboxylic acid in the cytosol. rxn07056 (EC 3.5.1.1, 3.5.1.12, 3.5.1.19), encoded by 1590_._366_._peg_._1454 or 1590_._366_._peg_._417 or 1590_._366_._peg_._418 or 1590_._366_._peg_._614.
- 24 UDP-glucose + Palmitoyllipoteichoic acid (n=24), linked, unsubstituted <-> 24 UDP + Palmitoyllipoteichoic acid (n=24), linked, glucose substituted in the cytosol. palmitoyl-lipoteichoic acid synthesis (n=24), linked, glucose substituted (EC 2.4.1.52), encoded by 1590_._366_._peg_._2045 or 1590_._366_._peg_._2625 or 1590_._366_._peg_._2626 or 1590_._366_._peg_._2627.
- CoA + Myristoyl-ACP <-> Myristoyl-CoA + ACP in the cytosol. [Acyl-carrier-protein] acetyltransferase, encoded by 1590_._366_._peg_._1007.
- CoA + H+ + Octodecanoyl-ACP <-> strcoa + ACP in the cytosol. stearyl-ACP:[acyl-carrier-protein] transferase (EC 2.3.1.3), encoded by 1590_._366_._peg_._1007.
- CoA + 2 H+ + 13-methyl-tetra-decanoyl-ACP <-> fa3coa + ACP in the cytosol. 13-methyl-tetra-decanoyl-ACP:[acyl-carrier-protein] transferase (EC 2.3.1.0), encoded by 1590_._366_._peg_._1007.
- 2-Methylbutyryl-CoA + ACP <-> CoA + H+ + 2-methylbutyryl-ACP in the cytosol. 2-methylbutanoyl-CoA:[acyl-carrier-protein] transferase (EC 2.3.1.0), encoded by 1590_._366_._peg_._1007.
- Malonyl-acyl-carrierprotein- + 2-methylbutyryl-ACP -> CO2 + ACP + 4-methyl-3-oxo-hexanoyl-ACP in the cytosol. 4-methyl-3-oxo-hexanoyl-ACP:malonyl-[acyl-carrier-protein] C-acyltransferase (decarboxylating) (EC 2.3.1.0), encoded by (1590_._366_._peg_._1009 or 1590_._366_._peg_._2895) and 1590_._366_._peg_._1005.
- Isobutyryl-CoA + ACP <-> CoA + H+ + isobutyryl-ACP in the cytosol. 2-methylpropionyl-CoA:[acyl-carrier-protein] transferase (EC 2.3.1.0), encoded by 1590_._366_._peg_._1007.
- Malonyl-acyl-carrierprotein- + isobutyryl-ACP -> CO2 + ACP + 4-methyl-3-oxo-pentanoyl-ACP in the cytosol. 2-methylpropionyl-ACP:malonyl-[acyl-carrier-protein] C-acyltransferase (decarboxylating) (EC 2.3.1.0), encoded by (1590_._366_._peg_._1009 or 1590_._366_._peg_._2895) and 1590_._366_._peg_._1005.
- CoA + 2 H+ + 14-methyl-hexa-decanoyl-ACP <-> fa12coa + ACP in the cytosol. 14-methyl-hexa-decanoyl-ACP:[acyl-carrier-protein] transferase (EC 2.3.1.0), encoded by 1590_._366_._peg_._1007.
- Glycerol-3-phosphate + fa12coa -> CoA + 1-anteisoheptadecanoyl-sn-glycerol 3-phosphate in the cytosol. anteisoheptadecanoyl-glycerol-3-phosphate O-acyltransferase (EC 2.3.1.15), no gene assigned.
- fa12coa + 1-anteisoheptadecanoyl-sn-glycerol 3-phosphate -> CoA + H+ + 1,2-dianteisoheptadecanoyl-sn-glycerol 3-phosphate in the cytosol. anteisoheptadecanoyl-1-acylglycerol-3-phosphate O-acyltransferase (EC 2.3.1.51), no gene assigned.
- CTP + 1,2-dianteisoheptadecanoyl-sn-glycerol 3-phosphate <-> PPi + H+ + CDP-1,2-dianteisoheptadecanoylglycerol in the cytosol. anteisoheptadecanoyl-phosphatidate cytidylyltransferase (EC 2.7.7.41), encoded by 1590_._366_._peg_._1526.
- Glycerol-3-phosphate + CDP-1,2-dianteisoheptadecanoylglycerol <-> CMP + Dianteisoheptadecanoylphosphatidylglycerophosphate in the cytosol. anteisoheptadecanoyl-CDPdiacylglycerol:sn-glycerol-3-phosphate 3-phosphatidyltransferase (EC 2.7.8.5), encoded by 1590_._366_._peg_._388.
- H2O + Dianteisoheptadecanoylphosphatidylglycerophosphate -> Phosphate + H+ + Dianteisoheptadecanoylphosphatidylglycerol in the cytosol. anteisoheptadecanoyl-Phosphatidylglycerophosphate phosphohydrolase (EC 3.1.3.27), no gene assigned.
- 2 Dianteisoheptadecanoylphosphatidylglycerol -> Glycerol + Anteisoheptadecanoylcardiolipin (B. subtilis) in the cytosol. anteisoheptadecanoyl-cardiolipin synthase, no gene assigned.
- H2O + Glycerophosphoglycerol <-> H+ + Glycerol-3-phosphate + Glycerol in the cytosol. Glycerophosphodiester phosphodiesterase (Glycerophosphoglycerol) (EC 3.1.4.46), encoded by 1590_._366_._peg_._1445 or 1590_._366_._peg_._2208 or 1590_._366_._peg_._2642.
- Glycerol-3-phosphate + CDP-1,2-diisopentadecanoylglycerol <-> CMP + Diisopentadecanoylphosphatidylglycerophosphate in the cytosol. isopentadecanoyl-CDPdiacylglycerol:sn-glycerol-3-phosphate 3-phosphatidyltransferase (EC 2.7.8.5), encoded by 1590_._366_._peg_._388.
- Glycerol-3-phosphate + CDP-1,2-dianteisopentadecanoylglycerol <-> CMP + Dianteisopentadecanoylphosphatidylglycerophosphate in the cytosol. anteisopentadecanoyl-CDPdiacylglycerol:sn-glycerol-3-phosphate 3-phosphatidyltransferase (EC 2.7.8.5), encoded by 1590_._366_._peg_._388.
- Glycerol-3-phosphate + CDP-1,2-dihexadecanoylglycerol <-> CMP + Phosphatidylglycerophosphate dihexadecanoyl in the cytosol. Phosphatidylglycerol synthase (n-C16:0) (EC 2.7.8.5), encoded by 1590_._366_._peg_._388.
- Glycerol-3-phosphate + CDP-1,2-dioctadec-11-enoylglycerol <-> CMP + Phosphatidylglycerophosphate dioctadec-11-enoyl in the cytosol. Phosphatidylglycerol synthase (n-C18:1) (EC 2.7.8.5), encoded by 1590_._366_._peg_._388.
- Glycerol-3-phosphate + CDP-1,2-diisohexadecanoylglycerol <-> CMP + Diisohexadecanoylphosphatidylglycerophosphate in the cytosol. isohexadecanoyl-CDPdiacylglycerol:sn-glycerol-3-phosphate 3-phosphatidyltransferase (EC 2.7.8.5), encoded by 1590_._366_._peg_._388.
- Glycerol-3-phosphate + CDP-1,2-dioctadecanoylglycerol <-> CMP + Phosphatidylglycerophosphate dioctadecanoyl in the cytosol. Phosphatidylglycerol synthase (n-C18:0) (EC 2.7.8.5), encoded by 1590_._366_._peg_._388.
- Glycerol-3-phosphate + CDP-1,2-ditetradec-7-enoylglycerol <-> CMP + Phosphatidylglycerophosphate ditetradec-7-enoyl in the cytosol. Phosphatidylglycerol synthase (n-C14:1) (EC 2.7.8.5), encoded by 1590_._366_._peg_._388.
- Glycerol-3-phosphate + CDP-1,2-ditetradecanoylglycerol <-> CMP + Phosphatidylglycerophosphate ditetradecanoyl in the cytosol. Phosphatidylglycerol synthase (n-C14:0) (EC 2.7.8.5), encoded by 1590_._366_._peg_._388.
- Glycerol-3-phosphate + CDP-1,2-diisoheptadecanoylglycerol <-> CMP + Diisoheptadecanoylphosphatidylglycerophosphate in the cytosol. isoheptadecanoyl-CDPdiacylglycerol:sn-glycerol-3-phosphate 3-phosphatidyltransferase (EC 2.7.8.5), encoded by 1590_._366_._peg_._388.
- H2O + Diisoheptadecanoylphosphatidylglycerophosphate -> Phosphate + H+ + Diisoheptadecanoylphosphatidylglycerol in the cytosol. isoheptadecanoyl-Phosphatidylglycerophosphate phosphohydrolase (EC 3.1.3.27), no gene assigned.
- 2 Diisoheptadecanoylphosphatidylglycerol -> Glycerol + Isoheptadecanoylcardiolipin (B. subtilis) in the cytosol. isoheptadecanoyl-cardiolipin synthase, no gene assigned.
- Glycerol-3-phosphate + CDP-1,2-diisotetradecanoylglycerol <-> CMP + Diisotetradecanoylphosphatidylglycerophosphate in the cytosol. isotetradecanoyl-CDPdiacylglycerol:sn-glycerol-3-phosphate 3-phosphatidyltransferase (EC 2.7.8.5), encoded by 1590_._366_._peg_._388.
- Glycerol-3-phosphate + CDP-1,2-didodecanoylglycerol <-> CMP + Phosphatidylglycerophosphate didodecanoyl in the cytosol. Phosphatidylglycerol synthase (n-C12:0) (EC 2.7.8.5), encoded by 1590_._366_._peg_._388.
- Glycerol-3-phosphate + CDP-1,2-dihexadec-9-enoylglycerol <-> CMP + Phosphatidylglycerophosphate dihexadec-9-enoyl in the cytosol. Phosphatidylglycerol synthase (n-C16:1) (EC 2.7.8.5), encoded by 1590_._366_._peg_._388.
- Glycerol-3-phosphate + fa11coa -> CoA + 1-isoheptadecanoyl-sn-glycerol 3-phosphate in the cytosol. isoheptadecanoyl-glycerol-3-phosphate O-acyltransferase (EC 2.3.1.15), no gene assigned.
- fa11coa + 1-isoheptadecanoyl-sn-glycerol 3-phosphate -> CoA + H+ + 1,2-diisoheptadecanoyl-sn-glycerol 3-phosphate in the cytosol. isoheptadecanoyl-1-acylglycerol-3-phosphate O-acyltransferase (EC 2.3.1.51), no gene assigned.
- CTP + 1,2-diisoheptadecanoyl-sn-glycerol 3-phosphate <-> PPi + H+ + CDP-1,2-diisoheptadecanoylglycerol in the cytosol. isoheptadecanoyl-phosphatidate cytidylyltransferase (EC 2.7.7.41), encoded by 1590_._366_._peg_._1526.
- L-Serine + CDP-1,2-diisoheptadecanoylglycerol -> CMP + 2 H+ + Diisoheptadecanoylphosphatidylserine in the cytosol. isoheptadecanoyl-CDPdiacylglycerol-serine O-phosphatidyltransferase (EC 2.7.8.8), no gene assigned.
- 2 H+ + Diisoheptadecanoylphosphatidylserine -> CO2 + Diisoheptadecanoylphosphatidylethanolamine in the cytosol. isoheptadecanoyl-phosphatidylserine decarboxylase (EC 4.1.1.65), no gene assigned.
- H2O + 1,2-diisoheptadecanoyl-sn-glycerol 3-phosphate -> Phosphate + H+ + 1,2-Diisoheptadecanoyl-sn-glycerol in the cytosol. isoheptadecanoyl-phosphatidic acid phosphatase (EC 3.1.3.4), no gene assigned.
- UDP-glucose + 1,2-Diisoheptadecanoyl-sn-glycerol -> UDP + Monoglucosyl-1,2 diisoheptadecanoylglycerol in the cytosol. isoheptadecanoyl-UDP-glucosyltransferase (monoglucosyl), no gene assigned.
- UDP-glucose + Monoglucosyl-1,2 diisoheptadecanoylglycerol -> UDP + Diglucosyl-1,2 diisoheptadecanoylglycerol in the cytosol. isoheptadecanoyl-UDP-glucosyltransferase (diglucosyl), no gene assigned.
- 24 CDPglycerol + Diglucosyl-1,2 diisoheptadecanoylglycerol -> 24 CMP + 24 H+ + Isoheptadecanoyllipoteichoic acid (n=24), linked, unsubstituted in the cytosol. isoheptadecanoyl-lipoteichoic acid synthesis (n=24), linked, unsubstituted (EC 2.7.8.12), no gene assigned.
- 24 UDP-glucose + Isoheptadecanoyllipoteichoic acid (n=24), linked, unsubstituted <-> 24 UDP + Isoheptadecanoyllipoteichoic acid (n=24), linked, glucose substituted in the cytosol. isoheptadecanoyl-lipoteichoic acid synthesis (n=24), linked, glucose substituted (EC 2.4.1.52), encoded by 1590_._366_._peg_._2045 or 1590_._366_._peg_._2625 or 1590_._366_._peg_._2626 or 1590_._366_._peg_._2627.
- 24 ATP + 24 D-Alanine + Isoheptadecanoyllipoteichoic acid (n=24), linked, unsubstituted -> 24 PPi + 24 AMP + 48 H+ + Isoheptadecanoyllipoteichoic acid (n=24), linked, D-alanine substituted in the cytosol. isoheptadecanoyl-lipoteichoic acid synthesis (n=24), unlinked, D-alanine substituted, encoded by 1590_._366_._peg_._1554.
- 24 UDP-N-acetylglucosamine + Isoheptadecanoyllipoteichoic acid (n=24), linked, unsubstituted -> 24 UDP + Isoheptadecanoyllipoteichoic acid (n=24), linked, N-acetyl-D-glucosamine in the cytosol. isoheptadecanoyl-lipoteichoic acid synthesis (n=24), linked, N-acetylglucosamine substituted (EC 2.7.8.-), no gene assigned.
- 2 H+ + Glycerol-3-phosphate + ocdca -> H2O + 2-octadecanoyl-sn-glycerol 3-phosphate in the cytosol. Lysophospholipase L2 (2-acylglycerophosphotidate, n-C18:0) (EC 3.1.1.5), no gene assigned.
- H+ + ocdca + 2-octadecanoyl-sn-glycerol 3-phosphate -> H2O + 1,2-dioctadecanoyl-sn-glycerol 3-phosphate in the cytosol. Phospholipase A1 (phosphatidate, n-C18:0) (periplasm) (EC 3.1.1.32), no gene assigned.
- CTP + 1,2-dioctadecanoyl-sn-glycerol 3-phosphate <-> PPi + H+ + CDP-1,2-dioctadecanoylglycerol in the cytosol. CDP-diacylglycerol synthetase (n-C18:0) (EC 2.7.7.41), encoded by 1590_._366_._peg_._1526.
- H2O + 1,2-dioctadecanoyl-sn-glycerol 3-phosphate -> Phosphate + H+ + 1,2-Diacyl-sn-glycerol dioctadecanoyl in the cytosol. Phosphatidate phosphatase (n-C18:0) (EC 3.1.3.4), no gene assigned.
- UDP-glucose + 1,2-Diacyl-sn-glycerol dioctadecanoyl -> UDP + Monoglucosyl-1,2 distearoylglycerol in the cytosol. stearoyl-UDP-glucosyltransferase (monoglucosyl), no gene assigned.
- UDP-glucose + Monoglucosyl-1,2 distearoylglycerol -> UDP + Diglucosyl-1,2 distearoylglycerol in the cytosol. stearoyl-UDP-glucosyltransferase (diglucosyl), no gene assigned.
- 24 CDPglycerol + Diglucosyl-1,2 distearoylglycerol -> 24 CMP + 24 H+ + Stearoyllipoteichoic acid (n=24), linked, unsubstituted in the cytosol. stearoyl-lipoteichoic acid synthesis (n=24), linked, unsubstituted (EC 2.7.8.12), no gene assigned.
- 24 UDP-glucose + Stearoyllipoteichoic acid (n=24), linked, unsubstituted <-> 24 UDP + Stearoyllipoteichoic acid (n=24), linked, glucose substituted in the cytosol. stearoyl-lipoteichoic acid synthesis (n=24), linked, glucose substituted (EC 2.4.1.52), encoded by 1590_._366_._peg_._2045 or 1590_._366_._peg_._2625 or 1590_._366_._peg_._2626 or 1590_._366_._peg_._2627.
- 24 ATP + 24 D-Alanine + Stearoyllipoteichoic acid (n=24), linked, unsubstituted -> 24 PPi + 24 AMP + 48 H+ + Stearoyllipoteichoic acid (n=24), linked, D-alanine substituted in the cytosol. stearoyl-lipoteichoic acid synthesis (n=24), unlinked, D-alanine substituted, encoded by 1590_._366_._peg_._1554.
- 24 UDP-N-acetylglucosamine + Stearoyllipoteichoic acid (n=24), linked, unsubstituted -> 24 UDP + Stearoyllipoteichoic acid (n=24), linked, N-acetyl-D-glucosamine in the cytosol. stearoyl-lipoteichoic acid synthesis (n=24), linked, N-acetylglucosamine substituted (EC 2.7.8.-), no gene assigned.
- L-Serine + CDP-1,2-dianteisoheptadecanoylglycerol -> CMP + 2 H+ + Dianteisoheptadecanoylphosphatidylserine in the cytosol. anteisoheptadecanoyl-CDPdiacylglycerol-serine O-phosphatidyltransferase (EC 2.7.8.8), no gene assigned.
- 2 H+ + Dianteisoheptadecanoylphosphatidylserine -> CO2 + Dianteisoheptadecanoylphosphatidylethanolamine in the cytosol. anteisoheptadecanoyl-phosphatidylserine decarboxylase (EC 4.1.1.65), no gene assigned.
- H2O + 1,2-dianteisoheptadecanoyl-sn-glycerol 3-phosphate -> Phosphate + H+ + 1,2-Dianteisoheptadecanoyl-sn-glycerol in the cytosol. anteisoheptadecanoyl-phosphatidic acid phosphatase (EC 3.1.3.4), no gene assigned.
- UDP-glucose + 1,2-Dianteisoheptadecanoyl-sn-glycerol -> UDP + Monoglucosyl-1,2 dianteisoheptadecanoylglycerol in the cytosol. anteisoheptadecanoyl-UDP-glucosyltransferase (monoglucosyl), no gene assigned.
- UDP-glucose + Monoglucosyl-1,2 dianteisoheptadecanoylglycerol -> UDP + Diglucosyl-1,2 dianteisoheptadecanoylglycerol in the cytosol. anteisoheptadecanoyl-UDP-glucosyltransferase (diglucosyl), no gene assigned.
- 24 CDPglycerol + Diglucosyl-1,2 dianteisoheptadecanoylglycerol -> 24 CMP + 24 H+ + Anteisoheptadecanoyllipoteichoic acid (n=24), linked, unsubstituted in the cytosol. anteisoheptadecanoyl-lipoteichoic acid synthesis (n=24), linked, unsubstituted (EC 2.7.8.12), no gene assigned.
- 24 UDP-glucose + Anteisoheptadecanoyllipoteichoic acid (n=24), linked, unsubstituted <-> 24 UDP + Anteisoheptadecanoyllipoteichoic acid (n=24), linked, glucose substituted in the cytosol. anteisoheptadecanoyl-lipoteichoic acid synthesis (n=24), linked, glucose substituted (EC 2.4.1.52), encoded by 1590_._366_._peg_._2045 or 1590_._366_._peg_._2625 or 1590_._366_._peg_._2626 or 1590_._366_._peg_._2627.
- 24 ATP + 24 D-Alanine + Anteisoheptadecanoyllipoteichoic acid (n=24), linked, unsubstituted -> 24 PPi + 24 AMP + 48 H+ + Anteisoheptadecanoyllipoteichoic acid (n=24), linked, D-alanine substituted in the cytosol. anteisoheptadecanoyl-lipoteichoic acid synthesis (n=24), unlinked, D-alanine substituted, encoded by 1590_._366_._peg_._1554.
- 24 UDP-N-acetylglucosamine + Anteisoheptadecanoyllipoteichoic acid (n=24), linked, unsubstituted -> 24 UDP + Anteisoheptadecanoyllipoteichoic acid (n=24), linked, N-acetyl-D-glucosamine in the cytosol. anteisoheptadecanoyl-lipoteichoic acid synthesis (n=24), linked, N-acetylglucosamine substituted (EC 2.7.8.-), no gene assigned.
- CoA + 2 H+ + 12-methyl-tetra-decanoyl-ACP <-> fa4coa + ACP in the cytosol. 12-methyl-tetra-decanoyl-ACP:[acyl-carrier-protein] transferase (EC 2.3.1.0), encoded by 1590_._366_._peg_._1007.
- CoA + 2 H+ + 12-methyl-tridecanoyl-ACP <-> fa1coa + ACP in the cytosol. 12-methyl-tridecanoyl-ACP:[acyl-carrier-protein] transferase (EC 2.3.1.0), encoded by 1590_._366_._peg_._1007.
- CoA + 2 H+ + 15-methyl-hexa-decanoyl-ACP <-> fa11coa + ACP in the cytosol. 15-methyl-hexa-decanoyl-ACP:[acyl-carrier-protein] transferase (EC 2.3.1.0), encoded by 1590_._366_._peg_._1007.
- CoA + 2 H+ + 14-methyl-pentadecanoyl-ACP <-> fa6coa + ACP in the cytosol. 14-methyl-pentadecanoyl-ACP:[acyl-carrier-protein] transferase (EC 2.3.1.0), encoded by 1590_._366_._peg_._1007.
- Isovaleryl-CoA + ACP <-> CoA + H+ + isovaleryl-ACP in the cytosol. 3-methylbutanoyl-CoA:[acyl-carrier-protein] transferase (EC 2.3.1.0), encoded by 1590_._366_._peg_._1007.
- Malonyl-acyl-carrierprotein- + isovaleryl-ACP -> CO2 + ACP + 5-methyl-3-oxo-hexanoyl-ACP in the cytosol. 3-methylbutanoyl-ACP:malonyl-[acyl-carrier-protein] C-acyltransferase (decarboxylating) (EC 2.3.1.0), encoded by (1590_._366_._peg_._1009 or 1590_._366_._peg_._2895) and 1590_._366_._peg_._1005.
- NADPH + H+ + 5-methyl-3-oxo-hexanoyl-ACP -> NADP + 5-methyl-3-hydroxy-hexanoyl-ACP in the cytosol. 5-methyl-3-oxo-hexanoyl-ACP:NADP+ oxidoreductase (EC 1.1.1.0), no gene assigned.
- 5-methyl-3-hydroxy-hexanoyl-ACP -> H2O + 5-methyl-trans-hex-2-enoyl-ACP in the cytosol. 5-methyl-3-hydroxy-hexanoyl-ACP hydro-lyase (EC 4.2.1.0), no gene assigned.
- NADH + H+ + 5-methyl-trans-hex-2-enoyl-ACP -> NAD + 5-methyl-hexanoyl-ACP in the cytosol. 5-methyl-trans-hex-2-enoyl-ACP:NAD+ oxidoreductase (A-specific) (EC 1.3.1.0), encoded by 1590_._366_._peg_._999.
- Malonyl-acyl-carrierprotein- + 5-methyl-hexanoyl-ACP -> CO2 + ACP + 7-methyl-3-oxo-octanoyl-ACP in the cytosol. 5-methyl-hexanoyl-ACP:malonyl-[acyl-carrier-protein] C-acyltransferase (decarboxylating) (EC 2.3.1.0), encoded by (1590_._366_._peg_._1009 or 1590_._366_._peg_._2895) and 1590_._366_._peg_._1005.
- NADPH + H+ + 7-methyl-3-oxo-octanoyl-ACP -> NADP + 7-methyl-3-hydroxy-octanoyl-ACP in the cytosol. 7-methyl-3-oxo-octanoyl-ACP:NADP+ oxidoreductase (EC 1.1.1.0), no gene assigned.
- 7-methyl-3-hydroxy-octanoyl-ACP -> H2O + 7-methyl-trans-oct-2-enoyl-ACP in the cytosol. 7-methyl-3-hydroxy-octanoyl-ACP hydro-lyase (EC 4.2.1.0), no gene assigned.
- NADH + H+ + 7-methyl-trans-oct-2-enoyl-ACP -> NAD + 7-methyl-octanoyl-ACP in the cytosol. 7-methyl-trans-oct-2-enoyl-ACP:NAD+ oxidoreductase (A-specific) (EC 1.3.1.0), encoded by 1590_._366_._peg_._999.
- Malonyl-acyl-carrierprotein- + 7-methyl-octanoyl-ACP -> CO2 + ACP + 9-methyl-3-oxo-decanoyl-ACP in the cytosol. 7-methyl-octanoyl-ACP:malonyl-[acyl-carrier-protein] C-acyltransferase (decarboxylating) (EC 2.3.1.0), encoded by (1590_._366_._peg_._1009 or 1590_._366_._peg_._2895) and 1590_._366_._peg_._1005.
- NADPH + H+ + 9-methyl-3-oxo-decanoyl-ACP -> NADP + 9-methyl-3-hydroxy-decanoyl-ACP in the cytosol. 9-methyl-3-oxo-decanoyl-ACP:NADP+ oxidoreductase (EC 1.1.1.0), no gene assigned.
- 9-methyl-3-hydroxy-decanoyl-ACP -> H2O + 9-methyl-trans-dec-2-enoyl-ACP in the cytosol. 9-methyl-3-hydroxy-decanoyl-ACP hydro-lyase (EC 4.2.1.0), no gene assigned.
- NADH + H+ + 9-methyl-trans-dec-2-enoyl-ACP -> NAD + 9-methyl-decanoyl-ACP in the cytosol. 9-methyl-trans-dec-2-enoyl-ACP:NAD+ oxidoreductase (A-specific) (EC 1.3.1.0), encoded by 1590_._366_._peg_._999.
- Malonyl-acyl-carrierprotein- + 9-methyl-decanoyl-ACP -> CO2 + ACP + 11-methyl-3-oxo-dodecanoyl-ACP in the cytosol. 9-methyl-decanoyl-ACP:malonyl-[acyl-carrier-protein] C-acyltransferase (decarboxylating) (EC 2.3.1.0), encoded by (1590_._366_._peg_._1009 or 1590_._366_._peg_._2895) and 1590_._366_._peg_._1005.
- NADPH + H+ + 11-methyl-3-oxo-dodecanoyl-ACP -> NADP + 11-methyl-3-hydroxy-dodecanoyl-ACP in the cytosol. 11-methyl-3-oxo-dodecanoyl-ACP:NADP+ oxidoreductase (EC 1.1.1.0), no gene assigned.
- 11-methyl-3-hydroxy-dodecanoyl-ACP -> H2O + 11-methyl-trans-dodec-2-enoyl-ACP in the cytosol. 11-methyl-3-hydroxy-dodecanoyl-ACP hydro-lyase (EC 4.2.1.0), no gene assigned.
- NADH + H+ + 11-methyl-trans-dodec-2-enoyl-ACP -> NAD + 11-methyl-dodecanoyl-ACP in the cytosol. 11-methyl-trans-dodec-2-enoyl-ACP:NAD+ oxidoreductase (A-specific) (EC 1.3.1.0), encoded by 1590_._366_._peg_._999.
- Malonyl-acyl-carrierprotein- + 11-methyl-dodecanoyl-ACP -> CO2 + ACP + 13-methyl-3-oxo-tetra-decanoyl-ACP in the cytosol. 11-methyl-dodecanoyl-ACP:malonyl-[acyl-carrier-protein] C-acyltransferase (decarboxylating) (EC 2.3.1.0), encoded by (1590_._366_._peg_._1009 or 1590_._366_._peg_._2895) and 1590_._366_._peg_._1005.
- NADPH + H+ + 13-methyl-3-oxo-tetra-decanoyl-ACP -> NADP + 13-methyl-3-hydroxy-tetra-decanoyl-ACP in the cytosol. 13-methyl-3-oxo-tetra-decanoyl-ACP:NADP+ oxidoreductase (EC 1.1.1.0), no gene assigned.
- 13-methyl-3-hydroxy-tetra-decanoyl-ACP -> H2O + 13-methyl-trans-tetra-dec-2-enoyl-ACP in the cytosol. 13-methyl-3-hydroxy-tetra-decanoyl-ACP hydro-lyase (EC 4.2.1.0), no gene assigned.
- NADH + H+ + 13-methyl-trans-tetra-dec-2-enoyl-ACP -> NAD + 13-methyl-tetra-decanoyl-ACP in the cytosol. 13-methyl-trans-tetra-dec-2-enoyl-ACP:NAD+ oxidoreductase (A-specific) (EC 1.3.1.0), encoded by 1590_._366_._peg_._999.
- Malonyl-acyl-carrierprotein- + 13-methyl-tetra-decanoyl-ACP -> CO2 + ACP + 15-methyl-3-oxo-hexa-decanoyl-ACP in the cytosol. 13-methyl-tetra-decanoyl-ACP:malonyl-[acyl-carrier-protein] C-acyltransferase (decarboxylating) (EC 2.3.1.0), encoded by (1590_._366_._peg_._1009 or 1590_._366_._peg_._2895) and 1590_._366_._peg_._1005.
- NADPH + H+ + 15-methyl-3-oxo-hexa-decanoyl-ACP -> NADP + 15-methyl-3-hydroxy-hexa-decanoyl-ACP in the cytosol. 15-methyl-3-oxo-hexa-decanoyl-ACP:NADP+ oxidoreductase (EC 1.1.1.0), no gene assigned.
- 15-methyl-3-hydroxy-hexa-decanoyl-ACP -> H2O + 15-methyl-trans-hexa-dec-2-enoyl-ACP in the cytosol. 15-methyl-3-hydroxy-hexa-decanoyl-ACP hydro-lyase (EC 4.2.1.0), no gene assigned.
- NADH + H+ + 15-methyl-trans-hexa-dec-2-enoyl-ACP -> NAD + 15-methyl-hexa-decanoyl-ACP in the cytosol. 15-methyl-trans-hexa-dec-2-enoyl-ACP:NAD+ oxidoreductase (A-specific) (EC 1.3.1.0), encoded by 1590_._366_._peg_._999.
- NADPH + H+ + 4-methyl-3-oxo-hexanoyl-ACP -> NADP + 4-methyl-3-hydroxy-hexanoyl-ACP in the cytosol. 4-methyl-3-oxo-hexanoyl-ACP:NADP+ oxidoreductase (EC 1.1.1.0), no gene assigned.
- 4-methyl-3-hydroxy-hexanoyl-ACP -> H2O + 4-methyl-trans-hex-2-enoyl-ACP in the cytosol. 4-methyl-3-hydroxy-hexanoyl-ACP hydro-lyase (EC 4.2.1.0), no gene assigned.
- NADH + H+ + 4-methyl-trans-hex-2-enoyl-ACP -> NAD + 4-methyl-hexanoyl-ACP in the cytosol. 4-methyl-trans-hex-2-enoyl-ACP:NAD+ oxidoreductase (A-specific) (EC 1.3.1.0), encoded by 1590_._366_._peg_._999.
- Malonyl-acyl-carrierprotein- + 4-methyl-hexanoyl-ACP -> CO2 + ACP + 6-methyl-3-oxo-octanoyl-ACP in the cytosol. 4-methyl-hexanoyl-ACP:malonyl-[acyl-carrier-protein] C-acyltransferase (decarboxylating) (EC 2.3.1.0), encoded by (1590_._366_._peg_._1009 or 1590_._366_._peg_._2895) and 1590_._366_._peg_._1005.
- NADPH + H+ + 6-methyl-3-oxo-octanoyl-ACP -> NADP + 6-methyl-3-hydroxy-octanoyl-ACP in the cytosol. 6-methyl-3-oxo-octanoyl-ACP:NADP+ oxidoreductase (EC 1.1.1.0), no gene assigned.
- 6-methyl-3-hydroxy-octanoyl-ACP -> H2O + 6-methyl-trans-oct-2-enoyl-ACP in the cytosol. 6-methyl-3-hydroxy-octanoyl-ACP hydro-lyase (EC 4.2.1.0), no gene assigned.
- NADH + H+ + 6-methyl-trans-oct-2-enoyl-ACP -> NAD + 6-methyl-octanoyl-ACP in the cytosol. 6-methyl-trans-oct-2-enoyl-ACP:NAD+ oxidoreductase (A-specific) (EC 1.3.1.0), encoded by 1590_._366_._peg_._999.
- Malonyl-acyl-carrierprotein- + 6-methyl-octanoyl-ACP -> CO2 + ACP + 8-methyl-3-oxo-decanoyl-ACP in the cytosol. 6-methyl-octanoyl-ACP:malonyl-[acyl-carrier-protein] C-acyltransferase (decarboxylating) (EC 2.3.1.0), encoded by (1590_._366_._peg_._1009 or 1590_._366_._peg_._2895) and 1590_._366_._peg_._1005.
- NADPH + H+ + 8-methyl-3-oxo-decanoyl-ACP -> NADP + 8-methyl-3-hydroxy-decanoyl-ACP in the cytosol. 8-methyl-3-oxo-decanoyl-ACP:NADP+ oxidoreductase (EC 1.1.1.0), no gene assigned.
- 8-methyl-3-hydroxy-decanoyl-ACP -> H2O + 8-methyl-trans-dec-2-enoyl-ACP in the cytosol. 8-methyl-3-hydroxy-decanoyl-ACP hydro-lyase (EC 4.2.1.0), no gene assigned.
- NADH + H+ + 8-methyl-trans-dec-2-enoyl-ACP -> NAD + 8-methyl-decanoyl-ACP in the cytosol. 8-methyl-trans-dec-2-enoyl-ACP:NAD+ oxidoreductase (A-specific) (EC 1.3.1.0), encoded by 1590_._366_._peg_._999.
- Malonyl-acyl-carrierprotein- + 8-methyl-decanoyl-ACP -> CO2 + ACP + 10-methyl-3-oxo-dodecanoyl-ACP in the cytosol. 8-methyl-decanoyl-ACP:malonyl-[acyl-carrier-protein] C-acyltransferase (decarboxylating) (EC 2.3.1.0), encoded by (1590_._366_._peg_._1009 or 1590_._366_._peg_._2895) and 1590_._366_._peg_._1005.
- NADPH + H+ + 10-methyl-3-oxo-dodecanoyl-ACP -> NADP + 10-methyl-3-hydroxy-dodecanoyl-ACP in the cytosol. 10-methyl-3-oxo-dodecanoyl-ACP:NADP+ oxidoreductase (EC 1.1.1.0), no gene assigned.
- 10-methyl-3-hydroxy-dodecanoyl-ACP -> H2O + 10-methyl-trans-dodec-2-enoyl-ACP in the cytosol. 10-methyl-3-hydroxy-dodecanoyl-ACP hydro-lyase (EC 4.2.1.0), no gene assigned.
- NADH + H+ + 10-methyl-trans-dodec-2-enoyl-ACP -> NAD + 10-methyl-dodecanoyl-ACP in the cytosol. 10-methyl-trans-dodec-2-enoyl-ACP:NAD+ oxidoreductase (A-specific) (EC 1.3.1.0), encoded by 1590_._366_._peg_._999.
- Malonyl-acyl-carrierprotein- + 10-methyl-dodecanoyl-ACP -> CO2 + ACP + 12-methyl-3-oxo-tetra-decanoyl-ACP in the cytosol. 10-methyl-dodecanoyl-ACP:malonyl-[acyl-carrier-protein] C-acyltransferase (decarboxylating) (EC 2.3.1.0), encoded by (1590_._366_._peg_._1009 or 1590_._366_._peg_._2895) and 1590_._366_._peg_._1005.